One subsystem of Cecum.out.p_ctg.gfa.seq.fa.len.circular.fa.009 (ParkinsonLab/ChickenGIT_modeling), a genome-scale metabolic model of an organism or community that the file does not name: 3 reactions and 1 gene.

1. 3-oxoadipate:NAD+ oxidoreductase, EC 1.3.1.32
   H+ + NADH + Maleylacetate → NAD + 3-Oxoadipate  (cytosol)
   Genes: Cecum_out_p_ctg_gfa_seq_fa_len_circular__186080_184671
   KEGG R02988; MetaNetX MNXR107871

2. 3-oxoadipate:NADP+ oxidoreductase, EC 1.3.1.32
   H+ + NADPH + Maleylacetate → NADP + 3-Oxoadipate  (cytosol)
   Genes: Cecum_out_p_ctg_gfa_seq_fa_len_circular__186080_184671
   KEGG R02989; MetaNetX MNXR107872

3. maleylacetate reductase, EC 1.3.1.32
   H+ + NADH + 5-Methylmaleylacetate → NAD + 2-Methyl-3-oxoadipate  (cytosol)
   Genes: Cecum_out_p_ctg_gfa_seq_fa_len_circular__186080_184671

Subsystem: 3,4,6-trichlorocatechol degradation